Cardiolipin Biosynthesis CL(22:5(7Z,10Z,13Z,16Z,19Z)/20:3(11Z,14Z,17Z)/18:4(6Z,9Z,12Z,15Z)/20:3(11Z,14Z,17Z)) (SMP0334802)

Organism: Mus musculus
Category: Metabolite Pathway / Metabolic

Description:
Cardiolipin (CL) is an important component of the inner mitochondrial membrane where it constitutes about 20% of the total lipid composition. It is essential for the optimal function of numerous enzymes that are involved in mitochondrial energy metabolism (Wikipedia). Cardiolipin biosynthesis occurs mainly in the mitochondria, but there also exists an alternative synthesis route for CDP-diacylglycerol that takes place in the endoplasmic reticulum. This second route may supplement this pathway. All membrane-localized enzymes are coloured dark green in the image. First, dihydroxyacetone phosphate (or glycerone phosphate) from glycolysis is used by the cytosolic enzyme glycerol-3-phosphate dehydrogenase [NAD(+)] to synthesize sn-glycerol 3-phosphate. Second, the mitochondrial outer membrane enzyme glycerol-3-phosphate acyltransferase esterifies an acyl-group to the sn-1 position of sn-glycerol 3-phosphate to form 1-acyl-sn-glycerol 3-phosphate (lysophosphatidic acid or LPA). Third, the enzyme 1-acyl-sn-glycerol-3-phosphate acyltransferase converts LPA into phosphatidic acid (PA or 1,2-diacyl-sn-glycerol 3-phosphate) by esterifying an acyl-group to the sn-2 position of the glycerol backbone. PA is then transferred to the inner mitochondrial membrane to continue cardiolipin synthesis. Fourth, magnesium-dependent phosphatidate cytidylyltransferase catalyzes the conversion of PA into CDP-diacylglycerol. Fifth, CDP-diacylglycerol--glycerol-3-phosphate 3-phosphatidyltransferase synthesizes phosphatidylglycerophosphate (PGP). Sixth, phosphatidylglycerophosphatase and protein-tyrosine phosphatase dephosphorylates PGP to form phosphatidylglycerol (PG). Last, cardiolipin synthase catalyzes the synthesis of cardiolipin by transferring a phosphatidyl group from a second CDP-diacylglycerol to PG. It requires a divalent metal cation cofactor.

Proteins:
Glycerol-3-phosphate dehydrogenase [NAD(+)], cytoplasmic (Gpd1, P13707); Glycerol-3-phosphate dehydrogenase [NAD(+)], cytoplasmic (Gpd1, Q5DTS5); 1-Acyl-sn-glycerol-3-phosphate acyltransferase epsilon (Agpat5, Q9D1E8); 1-acyl-sn-glycerol-3-phosphate acyltransferase epsilon (Agpat5, Q8CGN6); Phosphatidate cytidylyltransferase 2 (Cds2, Q99L43); Phosphatidate cytidylyltransferase 2 (Cds2, Q6NSU1); CDP-diacylglycerol--glycerol-3-phosphate 3-phosphatidyltransferase, mitochondrial (Pgs1, Q8BHF7); CDP-diacylglycerol--glycerol-3-phosphate 3-phosphatidyltransferase, mitochondrial (Pgs1, Q8R4R7); Phosphatidylglycerophosphatase and protein-tyrosine phosphatase 1 (Ptpmt1, Q66GT5); Phosphatidylglycerophosphatase and protein-tyrosine phosphatase 1 (Ptpmt1, Q9D622); Glycerol-3-phosphate acyltransferase; Cardiolipin synthase

Genes in the diagram:
Gpam, Crls1

Metabolites:
Clupanodonoyl-CoA; Coenzyme A; Cytidine monophosphate; Cytidine triphosphate; Dihydroxyacetone phosphate; Eicosatrienoyl-CoA; Glycerol 3-phosphate; Hydrogen Ion; LysoPA(22:5(7Z,10Z,13Z,16Z,19Z)/0:0); NAD; NADH; PG(16:0/16:0); Phosphate; Pyrophosphate; Water

Reactions among these elements:
1. Dihydroxyacetone phosphate + NADH => Glycerol 3-phosphate + NAD; catalysed by Glycerol-3-phosphate dehydrogenase [NAD(+)], cytoplasmic (Gpd1)
2. Clupanodonoyl-CoA + Glycerol 3-phosphate => Coenzyme A + LysoPA(22:5(7Z,10Z,13Z,16Z,19Z)/0:0); catalysed by Glycerol-3-phosphate acyltransferase (Gpam)

References:
PMID 3027100, PMID 3755721, PMID 3015943, PMID 1721057, PMID 16682971, PMID 16141072